2702.438 (emmamglass/bacterialvaginosis_interactions): Amino sugar and nucleotide sugar metabolism
Organism: Gardnerella vaginalis
12 reactions and 13 genes.
The model file names no subsystems; reactions are grouped by the subsystem or pathway that their identifiers have in BiGG, VMH, KEGG or MetaCyc, so a group may be only a fragment of its pathway.
Identifiers like pmai:CF386_10915 are KEGG genes, often of other species, which seem to stand in for this genome's matching genes.

1. Udp-4-Deoxy-4-Formamido-L-Arabinose:Undecaprenyl-Phosphate 4-Deoxy-4-Formamido-L-Arabinosyltransferase, EC 2.4.2.-, 2.7.8.30
   Undecaprenylphosphate + UDP-L-Ara4FN + H+ ⇌ Undecaprenyl phosphate alpha-L-Ara4FN + UDP  (cytosol)
   Genes: pmai:CF386_10915

2. chitobiose N-acetylglucosaminohydrolase, EC 3.2.1.52
   Chitobiose + H2O ⇌ 2 N-Acetyl-beta-D-glucosamine  (cytosol)
   Genes: acel:acsn021_26320 or air:NCTC12972_01135 or vig:BKP57_05100 or gdj:Gdia_1396

3. UDP-N-acetylmuramate:NADP+ oxidoreductase, EC 1.1.1.158, 1.3.1.98
   NADP + UDP-MurNAc ⇌ NADPH + H+ + UDP-N-acetylglucosamine enolpyruvate  (cytosol)
   Genes: gvh:HMPREF9231_0227

4. UDP-N-acetylmuramate:NADP+ oxidoreductase, EC 1.1.1.158, 1.3.1.98
   UDP-MurNAc + NAD ⇌ NADH + H+ + UDP-N-acetylglucosamine enolpyruvate  (cytosol)
   Genes: gvh:HMPREF9231_0227

5. Phosphoglucosamine Mutase, EC 5.4.2.10
   D-Glucosamine phosphate ⇌ D-Glucosamine1-phosphate  (cytosol)
   Genes: gvg:HMPREF0421_20430

6. Glucosamine-1-Phosphate N-Acetyltransferase, EC 2.3.1.157
   Acetyl-CoA + D-Glucosamine1-phosphate → CoA + H+ + N-Acetyl-D-glucosamine1-phosphate  (cytosol)
   Genes: gvh:HMPREF9231_0599

7. Udp-N-Acetylglucosamine Diphosphorylase, EC 2.7.7.23
   N-Acetyl-D-glucosamine1-phosphate + UTP ⇌ PPi + UDP-N-acetylglucosamine  (cytosol)
   Genes: gvh:HMPREF9231_0599

8. Phosphoenolpyruvate:Udp-N-Acetyl-D-Glucosamine 1-Carboxyvinyl-Transferase, EC 2.5.1.7
   UDP-N-acetylglucosamine + Phosphoenolpyruvate → UDP-N-acetylglucosamine enolpyruvate + Phosphate  (cytosol)
   Genes: gvh:HMPREF9231_1225

9. D-Glucosamine-6-Phosphate Aminohydrolase (Ketol Isomerizing), EC 3.5.99.6
   H2O + D-Glucosamine phosphate ⇌ NH3 + 6-O-phosphonato-beta-D-fructofuranose  (cytosol)
   Genes: gvh:HMPREF9231_0060

10. N-Acetyl-D-glucosamine-6-phosphate amidohydrolase, EC 3.5.1.25
   N-Acetyl-D-glucosamine 6-phosphate + H2O ⇌ Acetate + D-Glucosamine phosphate  (cytosol)
   Genes: gvh:HMPREF9231_0061

11. Glucosamine-Phosphate N-Acetyltransferase, EC 2.3.1.4
   Acetyl-CoA + D-Glucosamine phosphate → CoA + H+ + N-Acetyl-D-glucosamine 6-phosphate  (cytosol)
   Genes: taa:NMY3_00921

12. N-Acetyl-D-glucosamine 6-phosphate 2-epimerase, EC 5.1.3.9
   N-Acetyl-D-glucosamine 6-phosphate ⇌ N-Acetylmannosamine 6-phosphate  (cytosol)
   Genes: gvg:HMPREF0421_20175